A KEGG organism pathway
Organism: Mycobacterium tuberculosis Erdman = ATCC 35801 (Prokaryotes > Bacteria > Actinomycetota > Mycobacterium)
Genes are placed on KEGG's reference pathway by orthology. The organism may not use every step.

Reaction sequence 1:
(1) L-Glutamate => 4-Aminobutanoate. L-Glutamate <=> 4-Aminobutanoate + CO2 (R00261, EC 4.1.1.15). Catalysed by glutamate decarboxylase: gadB (ERDMAN_3759).
(2) 4-Aminobutanoate <=> Succinate semialdehyde. 4-Aminobutanoate + 2-Oxoglutarate <=> Succinate semialdehyde + L-Glutamate (R01648, EC 2.6.1.19). Catalysed by 4-aminobutyrate aminotransferase / (S)-3-amino-2-methylpropionate transaminase / 5-aminovalerate transaminase: gabT (ERDMAN_2848).
(3) Succinate semialdehyde => Succinate. Succinate semialdehyde + NAD+ + H2O <=> Succinate + NADH + H+ (R00713, EC 1.2.1.16). Catalysed by succinate-semialdehyde dehydrogenase / glutarate-semialdehyde dehydrogenase: gabD1 (ERDMAN_0262), gabD2 (ERDMAN_1905). Alternatively: Succinate semialdehyde + NADP+ + H2O <=> Succinate + NADPH + H+ (R00714, EC 1.2.1.16, 1.2.1.79). Catalysed by succinate-semialdehyde dehydrogenase / glutarate-semialdehyde dehydrogenase: gabD1, gabD2.

Further reactions:
- Acetyl-CoA <=> Acetoacetyl-CoA. 2 Acetyl-CoA <=> CoA + Acetoacetyl-CoA (R00238, EC 2.3.1.16, 2.3.1.9). Catalysed by acetyl-CoA C-acetyltransferase: ERDMAN_2059, fadA (ERDMAN_0951), ERDMAN_1011, fadA2 (ERDMAN_0272), fadA4 (ERDMAN_1483), ltp3 (ERDMAN_3863), fadA5 (ERDMAN_3891), fadA6 (ERDMAN_3901), fadA3 (ERDMAN_1199).
- Acetoacetate <=> Acetoacetyl-CoA. Succinyl-CoA + Acetoacetate <=> Succinate + Acetoacetyl-CoA (R00410, EC 2.8.3.5). Catalysed by 3-oxoacid CoA-transferase subunit A: scoA (ERDMAN_2754); 3-oxoacid CoA-transferase subunit B: scoB (ERDMAN_2753).
- Succinate <=> Fumarate. Quinone + Succinate <=> Hydroquinone + Fumarate (R02164, EC 1.3.5.1). Catalysed by succinate dehydrogenase flavoprotein subunit: sdhA (ERDMAN_3636), sdhA (ERDMAN_0277); succinate dehydrogenase iron-sulfur subunit: sdhB (ERDMAN_3637), ERDMAN_0276; succinate dehydrogenase cytochrome b subunit: sdhC (ERDMAN_3634); succinate dehydrogenase membrane anchor subunit: sdhD (ERDMAN_3635); succinate dehydrogenase flavoprotein subunit: frdA (ERDMAN_1728); succinate dehydrogenase iron-sulfur subunit: frdB (ERDMAN_1729); succinate dehydrogenase subunit C: frdC (ERDMAN_1730); succinate dehydrogenase subunit D: frdD (ERDMAN_1731).
- Pyruvate => (S)-2-Acetolactate. (S)-2-Acetolactate + CO2 <=> 2 Pyruvate (R00226, EC 2.2.1.6). Catalysed by acetolactate synthase I/II/III large subunit: ilvB2 (ERDMAN_3811), ilvX (ERDMAN_3851), ilvB1 (ERDMAN_3292); acetolactate synthase I/III small subunit: ilvH (ERDMAN_3291).
- Pyruvate => Acetyl-CoA. 2 Reduced ferredoxin + Acetyl-CoA + CO2 + 2 H+ <=> 2 Oxidized ferredoxin + Pyruvate + CoA (R01196, EC 1.2.7.11). Catalysed by 2-oxoglutarate/2-oxoacid ferredoxin oxidoreductase subunit alpha: ERDMAN_2701; 2-oxoglutarate/2-oxoacid ferredoxin oxidoreductase subunit beta: ERDMAN_2700.
- Butanal => Butanoyl-CoA. Butanal + CoA + NAD+ <=> Butanoyl-CoA + NADH + H+ (R01172, EC 1.2.1.10). Catalysed by acetaldehyde dehydrogenase: ERDMAN_3879.
- Crotonoyl-CoA <=> (S)-3-Hydroxybutanoyl-CoA. (S)-3-Hydroxybutanoyl-CoA <=> Crotonoyl-CoA + H2O (R03026, EC 4.2.1.17). Catalysed by enoyl-CoA hydratase: echA8 (ERDMAN_1194), echA14 (ERDMAN_2733), echA12 (ERDMAN_1639), echA17 (ERDMAN_3326); 3-hydroxyacyl-CoA dehydrogenase / enoyl-CoA hydratase / 3-hydroxybutyryl-CoA epimerase: fadB (ERDMAN_0952).
- (S)-3-Hydroxybutanoyl-CoA <=> Acetoacetyl-CoA. (S)-3-Hydroxybutanoyl-CoA + NAD+ <=> Acetoacetyl-CoA + NADH + H+ (R01975, EC 1.1.1.35). Catalysed by 3-hydroxyacyl-CoA dehydrogenase / enoyl-CoA hydratase / 3-hydroxybutyryl-CoA epimerase: fadB.
- (S)-3-Hydroxybutanoyl-CoA <=> Acetoacetyl-CoA. (S)-3-Hydroxybutanoyl-CoA + NADP+ <=> Acetoacetyl-CoA + NADPH + H+ (R01976, EC 1.1.1.157). Catalysed by 3-hydroxybutyryl-CoA dehydrogenase: fadB2 (ERDMAN_0513), fadB3 (ERDMAN_1884).
- (S)-3-Hydroxybutanoyl-CoA <=> (R)-3-Hydroxybutanoyl-CoA (R03276, EC 5.1.2.3). Catalysed by 3-hydroxyacyl-CoA dehydrogenase / enoyl-CoA hydratase / 3-hydroxybutyryl-CoA epimerase: fadB.

The pathway described above: Butanoate metabolism - Mycobacterium tuberculosis Erdman = ATCC 35801
KEGG pathway mtn00650
Class: Metabolism > Carbohydrate metabolism

Modules complete in this genome:
- GABA (gamma-Aminobutyrate) shunt (M00027)
